One subsystem of GCF_020709465.1 (pascalaldo/bigg_models_data), a genome-scale metabolic model of an organism or community that the file does not name: 3 reactions and 3 genes.
The model file names no subsystems; reactions are grouped by the subsystem or pathway that their identifiers have in BiGG, VMH, KEGG or MetaCyc, so a group may be only a fragment of its pathway.

reaction | equation | compartment | EC | gene rule | PMID
D-alanine transaminase | 2-Oxoglutarate + D-Alanine ⇌ D-Glutamate + Pyruvate | cytosol | 2.6.1.21 | CLOINNGCF_020709465_15210 or CLOINNGCF_020709465_15285 | -
OIVD2E | (S)-3-Methyl-2-oxopentanoate + CoA + 4 H+ + NAD+ → CO2 + 2-methylbutanoyl-CoA + NADH | cytosol | - | - | -
SR5 | Glycine betaine + Phosphate + Reduced thioredoxin + H+ → Acetyl phosphate + H2O + Trimethylamine + Oxidized thioredoxin | cytosol | - | CLOINNGCF_020709465_18985 | -

Subsystem: Stickland Reaction